Cardiolipin Biosynthesis CL(12:0/15:1(11Z)/18:0/25:1(11Z)) (SMP0006202, PW007000)

Organism: Saccharomyces cerevisiae
Category: Metabolite Pathway / Metabolic

Summary:
The biosynthesis of cardiolipin (CL) begins in the endoplasmic reticulum. Glycerone phosphate interacts with an NADPH resulting in the release of NADP and glycerol 3-phosphate. Glycerol 3-phosphate reacts with glycerol-3-phosphate O-acyltransferase resulting in the release of 1-acyl-sn-glycerol 3-phosphate (lysophosphatidic acid or LysoPA). The resulting compound reacts with an acyl-CoA via lysophosphatidate acyltransferase, resulting in the release of a phosphatidic acid (PA or 1,2-diacyl-sn-glycerol 3-phosphate). Phosphatidic acid is transported to the mitochondrial outer membrane. Once in, it gets transported into the mitochondrial inner membrane. The phosphatidic acid reacts with cytidine triphosphate through a phosphatidate cytidyltransferase resulting in the release of a CDP-diacylglycerol (CDP-DG). The resulting compound reacts with a glycerol 3-phosphate through a CDP-diacylglycerol-glycerol-3-phosphate 3-phosphatidyltransferase resulting in the release of cytidine monophosphate and phosphatidylglycerophosphate (PGP). PGP reacts with phosphatidylglycerophosphatase GEP4 resulting in the release of phosphatidylglycerol (PG). PG reacts with a CDP-DG through a cardiolipin synthase resulting in the release of CL and cytidine monophosphate. Cardiolipin remodelling begins with the removal of an acyl chain to form 1-monolysocardiolipin (1-MLCL) via the lipase Cld1p. This is followed by the enzyme Taz1p transferring an acyl chain from a phospholipid (e.g. phosphatidylcholine) to reform cardiolipin.

Reactions:
1. Hydrogen Ion + Glycerone phosphate + NADPH => NADP + Glycerol 3-phosphate
2. (2E)-Hexadecenoyl-CoA + Glycerol 3-phosphate => Coenzyme A + 1-palmitoylglycerol 3-phosphate; catalysed by Glycerol-3-phosphate O-acyltransferase (GPT2, SCT1)
3. Palmityl-CoA + 1-palmitoylglycerol 3-phosphate => Coenzyme A + PA(12:0/15:1(11Z)); catalysed by oleoyl-CoA: lysophosphatidate acyltransferase (LOA1, ALE1, TGL4, SLC1, TGL5)
4. Transport: PA(12:0/15:1(11Z)) [Mitochondrial Outer Membrane] => PA(12:0/15:1(11Z)) [Inner Membrane]; transporter: Ups1/Mdm35p heterodimer (UPS1, MDM35)
5. Transport: PA(12:0/15:1(11Z)) [Endoplasmic Reticulum] => PA(12:0/15:1(11Z)) [Mitochondrial Outer Membrane]; transporter: ERMES COMPLEX (MMM1, MDM12, MDM10, MDM34)
6. Cytidine triphosphate + Hydrogen Ion + PA(12:0/15:1(11Z)) => CDP-DG(12:0/15:1(11Z)) + Pyrophosphate; catalysed by Phosphatidate cytidylyltransferase (CDS1, TAM41); EC 2.7.7.41
7. CDP-DG(12:0/15:1(11Z)) + Glycerol 3-phosphate => Cytidine monophosphate + PGP(16:0/16:0) + Hydrogen Ion; catalysed by CDP-diacylglycerol--glycerol-3-phosphate 3-phosphatidyltransferase (PGS1); EC 2.7.8.5
8. Water + PGP(16:0/16:0) => PG(16:0/16:0) + Phosphate; catalysed by Phosphatidylglycerophosphatase GEP4, mitochondrial (GEP4); EC 3.1.3.27
9. PG(16:0/16:0) + CDP-DG(18:0/25:1(11Z)) => Cytidine monophosphate + Hydrogen Ion + CL(12:0/15:1(11Z)/18:0/25:1(11Z)); catalysed by Cardiolipin synthase (CMP-forming) (CRD1); EC 2.7.8.41
10. CL(12:0/15:1(11Z)/18:0/25:1(11Z)) => CL(12:0/15:1(11Z)/18:0/25:1(11Z)) (the change is not specified)
11. CL(12:0/15:1(11Z)/18:0/25:1(11Z)) => 1-MLCL(0:0/16:0/16:0/16:0); catalysed by lipase Cldp1 (CENPK1137D_3078)
12. 1-MLCL(0:0/16:0/16:0/16:0) => 2-MLCL(16:0/16:0/16:0/0:0)
13. 2-MLCL(16:0/16:0/16:0/0:0) => 2-MLCL(16:0/16:0/16:0/0:0) (the change is not specified)
14. 2-MLCL(16:0/16:0/16:0/0:0) => CL(12:0/15:1(11Z)/18:0/25:1(11Z)); catalysed by transacylase Taz1p (CENPK1137D_1833)

Proteins:
Glycerol-3-phosphate O-acyltransferase 2 (GPT2, P36148); Glycerol-3-phosphate O-acyltransferase 1 (SCT1, P32784); acyl-CoA:lyso-phospholipid acyltransferase (ALE1, Q08548); Probable 1-acyl-sn-glycerol-3-phosphate acyltransferase (SLC1, P33333); Lipase 4 (TGL4, P36165); Lysophosphatidic acid:oleoyl-CoA acyltransferase 1 (LOA1, Q06508); Lipase 5 (TGL5, Q12043); CDP-diacylglycerol--glycerol-3-phosphate 3-phosphatidyltransferase (PGS1, P25578); Phosphatidate cytidylyltransferase, mitochondrial (TAM41, P53230); Phosphatidylglycerophosphatase GEP4, mitochondrial (GEP4, P38812); Protein UPS1, mitochondrial (UPS1, Q05776); Mitochondrial distribution and morphology protein 34 (MDM34, P53083); Phosphatidate cytidylyltransferase (CDS1, P38221); Mitochondrial distribution and morphology protein 35 (MDM35, O60200); Maintenance of mitochondrial morphology protein 1 (MMM1, P41800); Mitochondrial distribution and morphology protein 10 (MDM10, P18409); Mitochondrial distribution and morphology protein 12 (MDM12, Q92328); Cardiolipin synthase (CMP-forming) (CRD1, Q07560); lipase Cldp1 (CENPK1137D_3078, N1P9W4); transacylase Taz1p (CENPK1137D_1833, N1NWI7)

Metabolites:
(2E)-Hexadecenoyl-CoA; 1-MLCL(0:0/16:0/16:0/16:0); 1-palmitoylglycerol 3-phosphate; 2-MLCL(16:0/16:0/16:0/0:0); CDP-DG(12:0/15:1(11Z)); CDP-DG(18:0/25:1(11Z)); CL(12:0/15:1(11Z)/18:0/25:1(11Z)); Coenzyme A; Cytidine monophosphate; Cytidine triphosphate; Glycerol 3-phosphate; Glycerone phosphate; Hydrogen Ion; NADP; NADPH; PA(12:0/15:1(11Z)); PG(16:0/16:0); PGP(16:0/16:0); Palmityl-CoA; Phosphate; Pyrophosphate; Water

References:
PMID 8196651, PMID 7961476, PMID 15210723, PMID 7476212, PMID 8789261, PMID 9169874, PMID 11544256, PMID 8196765, PMID 24374639, PMID 7608137, PMID 1332308, PMID 8972579, PMID 8203164